Fatty acid synthesis in Streptococcus mutans U2B
Subsystem of AGORA2 Streptococcus mutans U2B, a genome-scale metabolic model of Streptococcus mutans U2B, version 2.01. It holds 97 reactions and 5 genes.

1. 10-methyl-undecanoyl-ACPmalonyl-[acyl-carrier-protein] C-acyltransferase (decarboxylating) (3OAS10M11), EC 2.3.1.41
   10-methyl-undecanoyl-ACP + H+ + Malonyl-[acyl-carrier protein] -> 12-methyl-3-oxo-tridecanoyl-ACP + acyl carrier protein + CO2  (cytosol)
   Genes: SMU101_RS06060 and SMU101_RS06035
   MetaNetX MNXR47572

2. 12-methyl-3-oxo-tridecanoyl-ACPNADP+ oxidoreductase (3OAR12M13), EC 1.1.1.100
   12-methyl-3-oxo-tridecanoyl-ACP + H+ + NADPH <-> 12-methyl-3-hydroxy-tridecanoyl-ACP + NADP+  (cytosol)
   Genes: SMU101_RS06040
   MetaNetX MNXR27700

3. 12-methyl-tridecanoyl-ACPmalonyl-[acyl-carrier-protein] C-acyltransferase (decarboxylating) (3OAS12M13), EC 2.3.1.41
   12-methyl-tridecanoyl-ACP + H+ + Malonyl-[acyl-carrier protein] -> 14-methyl-3-oxo-pentadecanoyl-ACP + acyl carrier protein + CO2  (cytosol)
   Genes: SMU101_RS06035 and SMU101_RS06060
   MetaNetX MNXR47573

4. 14-methyl-3-oxo-pentadecanoyl-ACPNADP+ oxidoreductase (3OAR14M15), EC 1.1.1.100
   14-methyl-3-oxo-pentadecanoyl-ACP + H+ + NADPH <-> 14-methyl-3-hydroxy-pentadecanoyl-ACP + NADP+  (cytosol)
   Genes: SMU101_RS06040
   MetaNetX MNXR27704

5. 2-methylpropionyl-ACPmalonyl-[acyl-carrier-protein] C-acyltransferase (decarboxylating) (3OAS2M3), EC 2.3.1.41
   2-methylpropionyl-ACP,isobutyryl-ACP + H+ + Malonyl-[acyl-carrier protein] -> 4-methyl-3-oxo-pentanoyl-ACP + acyl carrier protein + CO2  (cytosol)
   Genes: SMU101_RS06035 and SMU101_RS06060
   MetaNetX MNXR47568

6. 4-methyl-3-oxo-pentanoyl-ACPNADP+ oxidoreductase (3OAR4M5), EC 1.1.1.100
   4-methyl-3-oxo-pentanoyl-ACP + H+ + NADPH <-> 4-methyl-3-hydroxy-pentanoyl-ACP + NADP+  (cytosol)
   Genes: SMU101_RS06040
   MetaNetX MNXR27684

7. 3-methylbutanoyl-ACPmalonyl-[acyl-carrier-protein] C-acyltransferase (decarboxylating) (3OAS3M4), EC 2.3.1.41
   3-methylbutanoyl-ACP,isovaleryl-ACP + H+ + Malonyl-[acyl-carrier protein] -> 5-methyl-3-oxo-hexanoyl-ACP + acyl carrier protein + CO2  (cytosol)
   Genes: SMU101_RS06035 and SMU101_RS06060
   MetaNetX MNXR47561

8. 5-methyl-3-oxo-hexanoyl-ACPNADP+ oxidoreductase (3OAR5M6), EC 1.1.1.100
   5-methyl-3-oxo-hexanoyl-ACP + H+ + NADPH <-> 5-methyl-3-hydroxy-hexanoyl-ACP + NADP+  (cytosol)
   Genes: SMU101_RS06040
   MetaNetX MNXR27659

9. 5-methyl-3-hydroxy-hexanoyl-ACP hydro-lyase (3HAD5M6), EC 4.2.1.59
   5-methyl-3-hydroxy-hexanoyl-ACP -> 5-methyl-trans-hex-2-enoyl-ACP + H2O  (cytosol)
   MetaNetX MNXR27660

10. 5-methyl-trans-hex-2-enoyl-ACPNAD+ oxidoreductase (A-specific) (EAR5M6x), EC 1.3.1.9
   5-methyl-trans-hex-2-enoyl-ACP + H+ + NADH -> 5-methyl-hexanoyl-ACP + NAD+  (cytosol)
   MetaNetX MNXR27713

11. 5-methyl-hexanoyl-ACPmalonyl-[acyl-carrier-protein] C-acyltransferase (decarboxylating) (3OAS5M6), EC 2.3.1.41
   5-methyl-hexanoyl-ACP + H+ + Malonyl-[acyl-carrier protein] -> 7-methyl-3-oxo-octanoyl-ACP + acyl carrier protein + CO2  (cytosol)
   Genes: SMU101_RS06060 and SMU101_RS06035
   MetaNetX MNXR47562

12. 7-methyl-3-oxo-octanoyl-ACPNADP+ oxidoreductase (3OAR7M8), EC 1.1.1.100
   7-methyl-3-oxo-octanoyl-ACP + H+ + NADPH <-> 7-methyl-3-hydroxy-octanoyl-ACP + NADP+  (cytosol)
   Genes: SMU101_RS06040
   MetaNetX MNXR27663

13. 7-methyl-3-hydroxy-octanoyl-ACP hydro-lyase (3HAD7M8), EC 4.2.1.59
   7-methyl-3-hydroxy-octanoyl-ACP -> 7-methyl-trans-oct-2-enoyl-ACP + H2O  (cytosol)
   MetaNetX MNXR27664

14. 7-methyl-trans-oct-2-enoyl-ACPNAD+ oxidoreductase (A-specific) (EAR7M8x), EC 1.3.1.9
   7-methyl-trans-oct-2-enoyl-ACP + H+ + NADH -> 7-methyl-octanoyl-ACP + NAD+  (cytosol)
   MetaNetX MNXR27714

15. 7-methyl-octanoyl-ACPmalonyl-[acyl-carrier-protein] C-acyltransferase (decarboxylating) (3OAS7M8), EC 2.3.1.41
   7-methyl-octanoyl-ACP + H+ + Malonyl-[acyl-carrier protein] -> 9-methyl-3-oxo-decanoyl-ACP + acyl carrier protein + CO2  (cytosol)
   Genes: SMU101_RS06035 and SMU101_RS06060
   MetaNetX MNXR47563

16. 9-methyl-3-oxo-decanoyl-ACPNADP+ oxidoreductase (3OAR9M10), EC 1.1.1.100
   9-methyl-3-oxo-decanoyl-ACP + H+ + NADPH <-> 9-methyl-3-hydroxy-decanoyl-ACP + NADP+  (cytosol)
   Genes: SMU101_RS06040
   MetaNetX MNXR27667

17. 9-methyl-3-hydroxy-decanoyl-ACP hydro-lyase (3HAD9M10), EC 4.2.1.59
   9-methyl-3-hydroxy-decanoyl-ACP -> 9-methyl-trans-dec-2-enoyl-ACP + H2O  (cytosol)
   MetaNetX MNXR27668

18. 9-methyl-trans-dec-2-enoyl-ACPNAD+ oxidoreductase (A-specific) (EAR9M10x), EC 1.3.1.9
   9-methyl-trans-dec-2-enoyl-ACP + H+ + NADH -> 9-methyl-decanoyl-ACP + NAD+  (cytosol)
   MetaNetX MNXR27715

19. 9-methyl-decanoyl-ACPmalonyl-[acyl-carrier-protein] C-acyltransferase (decarboxylating) (3OAS9M10), EC 2.3.1.41
   9-methyl-decanoyl-ACP + H+ + Malonyl-[acyl-carrier protein] -> 11-methyl-3-oxo-dodecanoyl-ACP + acyl carrier protein + CO2  (cytosol)
   Genes: SMU101_RS06060 and SMU101_RS06035
   MetaNetX MNXR47564

20. 11-methyl-3-oxo-dodecanoyl-ACPNADP+ oxidoreductase (3OAR11M12), EC 1.1.1.100
   11-methyl-3-oxo-dodecanoyl-ACP + H+ + NADPH <-> 11-methyl-3-hydroxy-dodecanoyl-ACP + NADP+  (cytosol)
   Genes: SMU101_RS06040
   MetaNetX MNXR27671

21. 11-methyl-3-hydroxy-dodecanoyl-ACP hydro-lyase (3HAD11M12), EC 4.2.1.59
   11-methyl-3-hydroxy-dodecanoyl-ACP -> 11-methyl-trans-dodec-2-enoyl-ACP + H2O  (cytosol)
   MetaNetX MNXR27672

22. 11-methyl-trans-dodec-2-enoyl-ACPNAD+ oxidoreductase (A-specific) (EAR11M12x), EC 1.3.1.9
   11-methyl-trans-dodec-2-enoyl-ACP + H+ + NADH -> 11-methyl-dodecanoyl-ACP + NAD+  (cytosol)
   MetaNetX MNXR27716

23. 11-methyl-dodecanoyl-ACPmalonyl-[acyl-carrier-protein] C-acyltransferase (decarboxylating) (3OAS11M12), EC 2.3.1.41
   11-methyl-dodecanoyl-ACP + H+ + Malonyl-[acyl-carrier protein] -> 13-methyl-3-oxo-tetra-decanoyl-ACP + acyl carrier protein + CO2  (cytosol)
   Genes: SMU101_RS06060 and SMU101_RS06035
   MetaNetX MNXR47565

24. 13-methyl-3-oxo-tetra-decanoyl-ACPNADP+ oxidoreductase (3OAR13M14), EC 1.1.1.100
   13-methyl-3-oxo-tetra-decanoyl-ACP + H+ + NADPH <-> 13-methyl-3-hydroxy-tetra-decanoyl-ACP + NADP+  (cytosol)
   Genes: SMU101_RS06040
   MetaNetX MNXR27675

25. 13-methyl-3-hydroxy-tetra-decanoyl-ACP hydro-lyase (3HAD13M14), EC 4.2.1.59
   13-methyl-3-hydroxy-tetra-decanoyl-ACP -> 13-methyl-trans-tetra-dec-2-enoyl-ACP + H2O  (cytosol)
   MetaNetX MNXR27676

26. 13-methyl-trans-tetra-dec-2-enoyl-ACPNAD+ oxidoreductase (A-specific) (EAR13M14x), EC 1.3.1.9
   13-methyl-trans-tetra-dec-2-enoyl-ACP + H+ + NADH -> 13-methyl-tetra-decanoyl-ACP + NAD+  (cytosol)
   MetaNetX MNXR27717

27. 13-methyl-tetra-decanoyl-ACPmalonyl-[acyl-carrier-protein] C-acyltransferase (decarboxylating) (3OAS13M14), EC 2.3.1.41
   13-methyl-tetra-decanoyl-ACP + H+ + Malonyl-[acyl-carrier protein] -> 15-methyl-3-oxo-hexa-decanoyl-ACP + acyl carrier protein + CO2  (cytosol)
   Genes: SMU101_RS06060 and SMU101_RS06035
   MetaNetX MNXR47566

28. 15-methyl-3-oxo-hexa-decanoyl-ACPNADP+ oxidoreductase (3OAR15M16), EC 1.1.1.100
   15-methyl-3-oxo-hexa-decanoyl-ACP + H+ + NADPH <-> 15-methyl-3-hydroxy-hexa-decanoyl-ACP + NADP+  (cytosol)
   Genes: SMU101_RS06040
   MetaNetX MNXR27679

29. 15-methyl-3-hydroxy-hexa-decanoyl-ACP hydro-lyase (3HAD15M16), EC 4.2.1.59
   15-methyl-3-hydroxy-hexa-decanoyl-ACP -> 15-methyl-trans-hexa-dec-2-enoyl-ACP + H2O  (cytosol)
   MetaNetX MNXR27680

30. 15-methyl-trans-hexa-dec-2-enoyl-ACPNAD+ oxidoreductase (A-specific) (EAR15M16x), EC 1.3.1.9
   15-methyl-trans-hexa-dec-2-enoyl-ACP + H+ + NADH -> 15-methyl-hexa-decanoyl-ACP + NAD+  (cytosol)
   MetaNetX MNXR27718

31. 4-methyl-3-oxo-hexanoyl-ACPmalonyl-[acyl-carrier-protein] C-acyltransferase (decarboxylating) (3OAS4M3O6), EC 2.3.1.41
   2-methylbutanoyl-ACP,2-methylbutyryl-ACP + H+ + Malonyl-[acyl-carrier protein] -> 4-methyl-3-oxo-hexanoyl-ACP + acyl carrier protein + CO2  (cytosol)
   Genes: SMU101_RS06060 and SMU101_RS06035
   MetaNetX MNXR47554

32. 4-methyl-3-oxo-hexanoyl-ACPNADP+ oxidoreductase (3OAR4M6), EC 1.1.1.100
   4-methyl-3-oxo-hexanoyl-ACP + H+ + NADPH <-> 4-methyl-3-hydroxy-hexanoyl-ACP + NADP+  (cytosol)
   Genes: SMU101_RS06040
   MetaNetX MNXR27634

33. 4-methyl-3-hydroxy-hexanoyl-ACP hydro-lyase (3HAD4M6), EC 4.2.1.59
   4-methyl-3-hydroxy-hexanoyl-ACP -> 4-methyl-trans-hex-2-enoyl-ACP + H2O  (cytosol)
   MetaNetX MNXR27635

34. 4-methyl-trans-hex-2-enoyl-ACPNAD+ oxidoreductase (A-specific) (EAR4M6x), EC 1.3.1.9
   4-methyl-trans-hex-2-enoyl-ACP + H+ + NADH -> 4-methyl-hexanoyl-ACP + NAD+  (cytosol)
   MetaNetX MNXR27707

35. 4-methyl-hexanoyl-ACPmalonyl-[acyl-carrier-protein] C-acyltransferase (decarboxylating) (3OAS4M6), EC 2.3.1.41
   4-methyl-hexanoyl-ACP + H+ + Malonyl-[acyl-carrier protein] -> 6-methyl-3-oxo-octanoyl-ACP + acyl carrier protein + CO2  (cytosol)
   Genes: SMU101_RS06035 and SMU101_RS06060
   MetaNetX MNXR47555

36. 6-methyl-3-oxo-octanoyl-ACPNADP+ oxidoreductase (3OAR6M8), EC 1.1.1.100
   6-methyl-3-oxo-octanoyl-ACP + H+ + NADPH <-> 6-methyl-3-hydroxy-octanoyl-ACP + NADP+  (cytosol)
   Genes: SMU101_RS06040
   MetaNetX MNXR27638

37. 6-methyl-3-hydroxy-octanoyl-ACP hydro-lyase (3HAD6M8), EC 4.2.1.59
   6-methyl-3-hydroxy-octanoyl-ACP -> 6-methyl-trans-oct-2-enoyl-ACP + H2O  (cytosol)
   MetaNetX MNXR27639

38. 6-methyl-trans-oct-2-enoyl-ACPNAD+ oxidoreductase (A-specific) (EAR6M8x), EC 1.3.1.9
   6-methyl-trans-oct-2-enoyl-ACP + H+ + NADH -> 6-methyl-octanoyl-ACP + NAD+  (cytosol)
   MetaNetX MNXR27708

39. 6-methyl-octanoyl-ACPmalonyl-[acyl-carrier-protein] C-acyltransferase (decarboxylating) (3OAS6M8), EC 2.3.1.41
   6-methyl-octanoyl-ACP + H+ + Malonyl-[acyl-carrier protein] -> 8-methyl-3-oxo-decanoyl-ACP + acyl carrier protein + CO2  (cytosol)
   Genes: SMU101_RS06035 and SMU101_RS06060
   MetaNetX MNXR47556

40. 8-methyl-3-oxo-decanoyl-ACPNADP+ oxidoreductase (3OAR8M10), EC 1.1.1.100
   8-methyl-3-oxo-decanoyl-ACP + H+ + NADPH <-> 8-methyl-3-hydroxy-decanoyl-ACP + NADP+  (cytosol)
   Genes: SMU101_RS06040
   MetaNetX MNXR27642

41. 8-methyl-3-hydroxy-decanoyl-ACP hydro-lyase (3HAD8M10), EC 4.2.1.59
   8-methyl-3-hydroxy-decanoyl-ACP -> 8-methyl-trans-dec-2-enoyl-ACP + H2O  (cytosol)
   MetaNetX MNXR27643

42. 8-methyl-trans-dec-2-enoyl-ACPNAD+ oxidoreductase (A-specific) (EAR8M10x), EC 1.3.1.9
   8-methyl-trans-dec-2-enoyl-ACP + H+ + NADH -> 8-methyl-decanoyl-ACP + NAD+  (cytosol)
   MetaNetX MNXR27709

43. 8-methyl-decanoyl-ACPmalonyl-[acyl-carrier-protein] C-acyltransferase (decarboxylating) (3OAS8M10), EC 2.3.1.41
   8-methyl-decanoyl-ACP + H+ + Malonyl-[acyl-carrier protein] -> 10-methyl-3-oxo-dodecanoyl-ACP + acyl carrier protein + CO2  (cytosol)
   Genes: SMU101_RS06060 and SMU101_RS06035
   MetaNetX MNXR47557

44. 10-methyl-3-oxo-dodecanoyl-ACPNADP+ oxidoreductase (3OAR10M12), EC 1.1.1.100
   10-methyl-3-oxo-dodecanoyl-ACP + H+ + NADPH <-> 10-methyl-3-hydroxy-dodecanoyl-ACP + NADP+  (cytosol)
   Genes: SMU101_RS06040
   MetaNetX MNXR27646

45. 10-methyl-3-hydroxy-dodecanoyl-ACP hydro-lyase (3HAD10M12), EC 4.2.1.59
   10-methyl-3-hydroxy-dodecanoyl-ACP -> 10-methyl-trans-dodec-2-enoyl-ACP + H2O  (cytosol)
   MetaNetX MNXR27647

46. 10-methyl-trans-dodec-2-enoyl-ACPNAD+ oxidoreductase (A-specific) (EAR10M12x), EC 1.3.1.9
   10-methyl-trans-dodec-2-enoyl-ACP + H+ + NADH -> 10-methyl-dodecanoyl-ACP + NAD+  (cytosol)
   MetaNetX MNXR27710

47. 10-methyl-dodecanoyl-ACPmalonyl-[acyl-carrier-protein] C-acyltransferase (decarboxylating) (3OAS10M12), EC 2.3.1.41
   10-methyl-dodecanoyl-ACP + H+ + Malonyl-[acyl-carrier protein] -> 12-methyl-3-oxo-tetra-decanoyl-ACP + acyl carrier protein + CO2  (cytosol)
   Genes: SMU101_RS06060 and SMU101_RS06035
   MetaNetX MNXR47558

48. 12-methyl-3-oxo-tetra-decanoyl-ACPNADP+ oxidoreductase (3OAR12M14), EC 1.1.1.100
   12-methyl-3-oxo-tetra-decanoyl-ACP + H+ + NADPH <-> 12-methyl-3-hydroxy-tetra-decanoyl-ACP + NADP+  (cytosol)
   Genes: SMU101_RS06040
   MetaNetX MNXR27650

49. 12-methyl-3-hydroxy-tetra-decanoyl-ACP hydro-lyase (3HAD12M14), EC 4.2.1.59
   12-methyl-3-hydroxy-tetra-decanoyl-ACP -> 12-methyl-trans-tetra-dec-2-enoyl-ACP + H2O  (cytosol)
   MetaNetX MNXR27651

50. 12-methyl-trans-tetra-dec-2-enoyl-ACPNAD+ oxidoreductase (A-specific) (EAR12M14x), EC 1.3.1.9
   12-methyl-trans-tetra-dec-2-enoyl-ACP + H+ + NADH -> 12-methyl-tetra-decanoyl-ACP + NAD+  (cytosol)
   MetaNetX MNXR27711

51. 12-methyl-tetra-decanoyl-ACPmalonyl-[acyl-carrier-protein] C-acyltransferase (decarboxylating) (3OAS12M14), EC 2.3.1.41
   12-methyl-tetra-decanoyl-ACP + H+ + Malonyl-[acyl-carrier protein] -> 14-methyl-3-oxo-hexa-decanoyl-ACP + acyl carrier protein + CO2  (cytosol)
   Genes: SMU101_RS06060 and SMU101_RS06035
   MetaNetX MNXR47559

52. 14-methyl-3-oxo-hexa-decanoyl-ACPNADP+ oxidoreductase (3OAR14M16), EC 1.1.1.100
   14-methyl-3-oxo-hexa-decanoyl-ACP + H+ + NADPH <-> 14-methyl-3-hydroxy-hexa-decanoyl-ACP + NADP+  (cytosol)
   Genes: SMU101_RS06040
   MetaNetX MNXR27654

53. 14-methyl-3-hydroxy-hexa-decanoyl-ACP hydro-lyase (3HAD14M16), EC 4.2.1.59
   14-methyl-3-hydroxy-hexa-decanoyl-ACP -> 14-methyl-trans-hexa-dec-2-enoyl-ACP + H2O  (cytosol)
   MetaNetX MNXR27655

54. 14-methyl-trans-hexa-dec-2-enoyl-ACPNAD+ oxidoreductase (A-specific) (EAR14M16x), EC 1.3.1.9
   14-methyl-trans-hexa-dec-2-enoyl-ACP + H+ + NADH -> 14-methyl-hexa-decanoyl-ACP + NAD+  (cytosol)
   MetaNetX MNXR27712

55. 4-methyl-pentanoyl-ACPmalonyl-[acyl-carrier-protein] C-acyltransferase (decarboxylating) (3OAS4M5), EC 2.3.1.41
   4-methyl-pentanoyl-ACP + H+ + Malonyl-[acyl-carrier protein] -> 6-methyl-3-oxo-heptanoyl-ACP + acyl carrier protein + CO2  (cytosol)
   Genes: SMU101_RS06060 and SMU101_RS06035
   MetaNetX MNXR47569

56. 6-methyl-3-oxo-heptanoyl-ACPNADP+ oxidoreductase (3OAR6M7), EC 1.1.1.100
   6-methyl-3-oxo-heptanoyl-ACP + H+ + NADPH <-> 6-methyl-3-hydroxy-heptanoyl-ACP + NADP+  (cytosol)
   Genes: SMU101_RS06040
   MetaNetX MNXR27688

57. 6-methyl-heptanoyl-ACPmalonyl-[acyl-carrier-protein] C-acyltransferase (decarboxylating) (3OAS6M7), EC 2.3.1.41
   6-methyl-heptanoyl-ACP + H+ + Malonyl-[acyl-carrier protein] -> 8-methyl-3-oxo-nonanoyl-ACP + acyl carrier protein + CO2  (cytosol)
   Genes: SMU101_RS06035 and SMU101_RS06060
   MetaNetX MNXR47570

58. 8-methyl-3-oxo-nonanoyl-ACPNADP+ oxidoreductase (3OAR8M9), EC 1.1.1.100
   8-methyl-3-oxo-nonanoyl-ACP + H+ + NADPH <-> 8-methyl-3-hydroxy-nonanoyl-ACP + NADP+  (cytosol)
   Genes: SMU101_RS06040
   MetaNetX MNXR27692

59. 8-methyl-nonanoyl-ACPmalonyl-[acyl-carrier-protein] C-acyltransferase (decarboxylating) (3OAS8M9), EC 2.3.1.41
   8-methyl-nonanoyl-ACP + H+ + Malonyl-[acyl-carrier protein] -> 10-methyl-3-oxo-undecanoyl-ACP + acyl carrier protein + CO2  (cytosol)
   Genes: SMU101_RS06060 and SMU101_RS06035
   MetaNetX MNXR47571

60. 10-methyl-3-oxo-undecanoyl-ACPNADP+ oxidoreductase (3OAR10M11), EC 1.1.1.100
   10-methyl-3-oxo-undecanoyl-ACP + H+ + NADPH <-> 10-methyl-3-hydroxy-undecanoyl-ACP + NADP+  (cytosol)
   Genes: SMU101_RS06040
   MetaNetX MNXR27696

61. beta-ketoacyl-ACP synthase (KAS14), EC 2.3.1.41
   Acetyl-ACP + H+ + Malonyl-[acyl-carrier protein] -> acyl carrier protein + Acetoacetyl-ACP + CO2  (cytosol)
   Genes: SMU101_RS06035 and SMU101_RS06060
   MetaNetX MNXR83172

62. 3-oxoacyl-[acyl-carrier-protein] reductase (n-C4:0) (3OAR40), EC 1.1.1.100
   Acetoacetyl-ACP + H+ + NADPH <-> (3R)-3-Hydroxyacyl-[acyl-carrier protein] + NADP+  (cytosol)
   Genes: SMU101_RS06040
   MetaNetX MNXR74285

63. 3-hydroxyacyl-[acyl-carrier-protein] dehydratase (n-C4:0) (3HAD40), EC 4.2.1.59
   (3R)-3-Hydroxyacyl-[acyl-carrier protein] -> But-2-enoyl-[acyl-carrier protein] + H2O  (cytosol)
   MetaNetX MNXR71008

64. enoyl-[acyl-carrier-protein] reductase (NADH) (n-C4:0) (EAR40x), EC 1.3.1.9
   But-2-enoyl-[acyl-carrier protein] + H+ + NADH -> Butyryl-ACP (n-C4:0ACP) + NAD+  (cytosol)

65. 3-oxoacyl-[acyl-carrier-protein] synthase (n-C6:0) (3OAS60), EC 2.3.1.41
   Butyryl-ACP (n-C4:0ACP) + H+ + Malonyl-[acyl-carrier protein] -> 3-Oxohexanoyl-[acyl-carrier protein] + acyl carrier protein + CO2  (cytosol)
   Genes: SMU101_RS06060 and SMU101_RS06035
   MetaNetX MNXR81385

66. 3-oxoacyl-[acyl-carrier-protein] reductase (n-C6:0) (3OAR60), EC 1.1.1.100
   3-Oxohexanoyl-[acyl-carrier protein] + H+ + NADPH <-> (R)-3-Hydroxyhexanoyl-[acyl-carrier protein] + NADP+  (cytosol)
   Genes: SMU101_RS06040
   MetaNetX MNXR68190

67. 3-hydroxyacyl-[acyl-carrier-protein] dehydratase (n-C6:0) (3HAD60), EC 4.2.1.59
   (R)-3-Hydroxyhexanoyl-[acyl-carrier protein] -> H2O + trans-Hex-2-enoyl-[acyl-carrier protein]  (cytosol)
   MetaNetX MNXR68177

68. enoyl-[acyl-carrier-protein] reductase (NADH) (n-C6:0) (EAR60x), EC 1.3.1.9
   H+ + NADH + trans-Hex-2-enoyl-[acyl-carrier protein] -> Hexanoyl-ACP (n-C6:0ACP) + NAD+  (cytosol)
   MetaNetX MNXR68780

69. 3-oxoacyl-[acyl-carrier-protein] synthase (n-C8:0) (3OAS80), EC 2.3.1.41
   H+ + Hexanoyl-ACP (n-C6:0ACP) + Malonyl-[acyl-carrier protein] -> 3-Oxooctanoyl-[acyl-carrier protein] + acyl carrier protein + CO2  (cytosol)
   Genes: SMU101_RS06035 and SMU101_RS06060
   MetaNetX MNXR81386

70. 3-oxoacyl-[acyl-carrier-protein] reductase (n-C8:0) (3OAR80), EC 1.1.1.100
   3-Oxooctanoyl-[acyl-carrier protein] + H+ + NADPH <-> (R)-3-Hydroxyoctanoyl-[acyl-carrier protein] + NADP+  (cytosol)
   Genes: SMU101_RS06040
   MetaNetX MNXR68191

71. 3-hydroxyacyl-[acyl-carrier-protein] dehydratase (n-C8:0) (3HAD80), EC 4.2.1.59
   (R)-3-Hydroxyoctanoyl-[acyl-carrier protein] -> H2O + trans-Oct-2-enoyl-[acyl-carrier protein]  (cytosol)
   MetaNetX MNXR68178

72. enoyl-[acyl-carrier-protein] reductase (NADH) (n-C8:0) (EAR80x), EC 1.3.1.9
   H+ + NADH + trans-Oct-2-enoyl-[acyl-carrier protein] -> NAD+ + Octanoyl-ACP (n-C8:0ACP)  (cytosol)
   MetaNetX MNXR68782

73. 3-oxoacyl-[acyl-carrier-protein] synthase (n-C10:0) (3OAS100), EC 2.3.1.41
   H+ + Malonyl-[acyl-carrier protein] + Octanoyl-ACP (n-C8:0ACP) -> 3-Oxodecanoyl-[acyl-carrier protein] + acyl carrier protein + CO2  (cytosol)
   Genes: SMU101_RS06060 and SMU101_RS06035
   MetaNetX MNXR81380

74. 3-oxoacyl-[acyl-carrier-protein] reductase (n-C10:0) (3OAR100), EC 1.1.1.100
   3-Oxodecanoyl-[acyl-carrier protein] + H+ + NADPH <-> (R)-3-Hydroxydecanoyl-[acyl-carrier protein] + NADP+  (cytosol)
   Genes: SMU101_RS06040
   MetaNetX MNXR68183

75. 3-hydroxyacyl-[acyl-carrier-protein] dehydratase (n-C10:0) (3HAD100), EC 4.2.1.59
   (R)-3-Hydroxydecanoyl-[acyl-carrier protein] -> H2O + trans-Dec-2-enoyl-[acyl-carrier protein]  (cytosol)
   MetaNetX MNXR68167

76. enoyl-[acyl-carrier-protein] reductase (NADH) (n-C10:0) (EAR100x), EC 1.3.1.9
   H+ + NADH + trans-Dec-2-enoyl-[acyl-carrier protein] -> Decanoyl-ACP (n-C10:0ACP) + NAD+  (cytosol)
   MetaNetX MNXR68768

77. 3-oxoacyl-[acyl-carrier-protein] synthase (n-C12:0) (3OAS120), EC 2.3.1.41
   Decanoyl-ACP (n-C10:0ACP) + H+ + Malonyl-[acyl-carrier protein] -> 3-Oxododecanoyl-[acyl-carrier protein] + acyl carrier protein + CO2  (cytosol)
   Genes: SMU101_RS06035 and SMU101_RS06060
   MetaNetX MNXR81381

78. 3-oxoacyl-[acyl-carrier-protein] reductase (n-C12:0) (3OAR120), EC 1.1.1.100
   3-Oxododecanoyl-[acyl-carrier protein] + H+ + NADPH <-> (R)-3-Hydroxydodecanoyl-[acyl-carrier protein] + NADP+  (cytosol)
   Genes: SMU101_RS06040
   MetaNetX MNXR68184

79. 3-hydroxyacyl-[acyl-carrier-protein] dehydratase (n-C12:0) (3HAD120), EC 4.2.1.59
   (R)-3-Hydroxydodecanoyl-[acyl-carrier protein] -> H2O + trans-Dodec-2-enoyl-[acyl-carrier protein]  (cytosol)
   MetaNetX MNXR68168

80. enoyl-[acyl-carrier-protein] reductase (NADH) (n-C12:0) (EAR120x), EC 1.3.1.9
   H+ + NADH + trans-Dodec-2-enoyl-[acyl-carrier protein] -> Dodecanoyl-ACP (n-C12:0ACP) + NAD+  (cytosol)
   MetaNetX MNXR68770

81. 3-oxoacyl-[acyl-carrier-protein] synthase (n-C14:0) (3OAS140), EC 2.3.1.41
   Dodecanoyl-ACP (n-C12:0ACP) + H+ + Malonyl-[acyl-carrier protein] -> 3-Oxotetradecanoyl-[acyl-carrier protein] + acyl carrier protein + CO2  (cytosol)
   Genes: SMU101_RS06035 and SMU101_RS06060
   MetaNetX MNXR81382

82. 3-oxoacyl-[acyl-carrier-protein] reductase (n-C14:0) (3OAR140), EC 1.1.1.100
   3-Oxotetradecanoyl-[acyl-carrier protein] + H+ + NADPH <-> (R)-3-Hydroxytetradecanoyl-[acyl-carrier protein] + NADP+  (cytosol)
   Genes: SMU101_RS06040
   MetaNetX MNXR68185

83. 3-hydroxyacyl-[acyl-carrier-protein] dehydratase (n-C14:0) (3HAD140), EC 4.2.1.59
   (R)-3-Hydroxytetradecanoyl-[acyl-carrier protein] -> H2O + trans-Tetradec-2-enoyl-[acyl-carrier protein]  (cytosol)
   MetaNetX MNXR68170

84. enoyl-[acyl-carrier-protein] reductase (NADH) (n-C14:0) (EAR140x), EC 1.3.1.9
   H+ + NADH + trans-Tetradec-2-enoyl-[acyl-carrier protein] -> Myristoyl-ACP (n-C14:0ACP) + NAD+  (cytosol)
   MetaNetX MNXR68773

85. 3-oxoacyl-[acyl-carrier-protein] synthase (n-C16:0) (3OAS160), EC 2.3.1.41
   H+ + Malonyl-[acyl-carrier protein] + Myristoyl-ACP (n-C14:0ACP) -> 3-Oxohexadecanoyl-[acyl-carrier protein] + acyl carrier protein + CO2  (cytosol)
   Genes: SMU101_RS06060 and SMU101_RS06035
   MetaNetX MNXR81383

86. 3-oxoacyl-[acyl-carrier-protein] reductase (n-C16:0) (3OAR160), EC 1.1.1.100
   3-Oxohexadecanoyl-[acyl-carrier protein] + H+ + NADPH <-> R-3-hydroxypalmitoyl-[acyl-carrier protein] + NADP+  (cytosol)
   Genes: SMU101_RS06040
   MetaNetX MNXR68186

87. 3-hydroxyacyl-[acyl-carrier-protein] dehydratase (n-C16:0) (3HAD160), EC 4.2.1.59
   R-3-hydroxypalmitoyl-[acyl-carrier protein] -> H2O + trans-Hexadec-2-enoyl-[acyl-carrier protein]  (cytosol)
   MetaNetX MNXR68172

88. enoyl-[acyl-carrier-protein] reductase (NADH) (n-C16:0) (EAR160x), EC 1.3.1.9
   H+ + NADH + trans-Hexadec-2-enoyl-[acyl-carrier protein] -> NAD+ + Palmitoyl-ACP (n-C16:0ACP)  (cytosol)
   MetaNetX MNXR74372

89. 3-oxoacyl-[acyl-carrier-protein] synthase (n-C18:0) (3OAS180), EC 2.3.1.41
   H+ + Malonyl-[acyl-carrier protein] + Palmitoyl-ACP (n-C16:0ACP) -> 3-Oxooctadecanoyl-[acyl-carrier protein] + acyl carrier protein + CO2  (cytosol)
   Genes: SMU101_RS06035 and SMU101_RS06060
   MetaNetX MNXR79893

90. 3-oxoacyl-[acyl-carrier-protein] reductase (n-C18:0) (3OAR180), EC 1.1.1.100
   3-Oxooctadecanoyl-[acyl-carrier protein] + H+ + NADPH <-> (R)-3-Hydroxyoctadecanoyl-[acyl-carrier protein] + NADP+  (cytosol)
   Genes: SMU101_RS06040
   MetaNetX MNXR27735

91. 3-hydroxyacyl-[acyl-carrier-protein] dehydratase (n-C18:0) (3HAD180), EC 4.2.1.59
   (R)-3-Hydroxyoctadecanoyl-[acyl-carrier protein] -> H2O + trans-octadec-2-enoyl-[acyl-carrier protein]  (cytosol)
   MetaNetX MNXR27736

92. enoyl-[acyl-carrier-protein] reductase (NADH) (n-C18:0) (EAR180x), EC 1.3.1.9
   H+ + NADH + trans-octadec-2-enoyl-[acyl-carrier protein] -> NAD+ + Octadecanoyl-ACP (n-C18:0ACP)  (cytosol)
   MetaNetX MNXR27738

93. Palmitoyl Coenzyme A Hydrolase (RE0578C)
   docosanoylcoa + H2O <-> CoA + Behenic acid + H+  (cytosol)
   Genes: WP_002263487.1 or SMU101_RS01405
   MetaNetX MNXR103463

94. Palmitoyl Coenzyme A Hydrolase (RE0579C), EC 3.1.2.2
   H2O + tetracosanoyl-CoA (n-C24:0CoA) <-> CoA + H+ + lignocerate  (cytosol)
   Genes: WP_002263487.1 or SMU101_RS01405

95. RE3237 (RE3237C)
   H2O + nervonyl coenzyme A <-> CoA + H+ + nervonate  (cytosol)
   Genes: SMU101_RS01405 or WP_002263487.1
   MetaNetX MNXR103843

96. RE3238 (RE3238C)
   11-cis-eicosenoyl-CoA + H2O <-> Eicosenoic acid + CoA + H+  (cytosol)
   Genes: WP_002263487.1 or SMU101_RS01405
   MetaNetX MNXR103844

97. RE3239 (RE3239C)
   cis-13-docosenoyl-CoA + H2O <-> CoA + docosenoic acid (C22:1) + H+  (cytosol)
   Genes: SMU101_RS01405 or WP_002263487.1
   MetaNetX MNXR103845